699246.3 (emmamglass/ProbioticsAndWomensHealth): One carbon pool by folate
Organism: Mageeibacillus indolicus UPII9-5
10 reactions and 6 genes.
The model file names no subsystems; reactions are grouped by the subsystem or pathway that their identifiers have in BiGG, VMH, KEGG or MetaCyc, so a group may be only a fragment of its pathway.
Identifiers like clo:HMPREF0868_0768 are KEGG genes, often of other species, which seem to stand in for this genome's matching genes.

1. Formate--Tetrahydrofolate Ligase (rxn31923_c), EC 6.3.4.3
   Tetrahydrofolate + ATP + Formate <-> 10-Formyltetrahydrofolate + ADP + Phosphate  (cytosol)
   Genes: clo:HMPREF0868_0768 or asac:ATHSA_0965

2. 10-Formyltetrahydrofolate:L-methionyl-tRNA N-formyltransferase (rxn30128_c), EC 2.1.2.9
   L-Methionyl-tRNA + 10-Formyltetrahydrofolate <-> N-Formylmethionyl-tRNA + H+ + Tetrahydrofolate  (cytosol)
   Genes: thef:E1B22_08265 or clo:HMPREF0868_0933

3. 5,6,7,8-Tetrahydrofolate:Nadp+ Oxidoreductase (rxn12649_c), EC 1.5.1.3
   Folate + 2 NADPH + 2 H+ <-> 2 NADP + Tetrahydrofolate  (cytosol)
   Genes: clo:HMPREF0868_0803

4. 5,6,7,8-tetrahydrofolate:NADP+ oxidoreductase (rxn30104_c), EC 1.5.1.3
   NADP + Tetrahydrofolate <-> NADPH + H+ + Dihydrofolate  (cytosol)
   Genes: clo:HMPREF0868_0803

5. Dihydrofolate:NAD+ oxidoreductase (rxn01601_c), EC 1.5.1.3
   NAD + Dihydrofolate <-> NADH + H+ + Folate  (cytosol)
   Genes: clo:HMPREF0868_0803

6. 5,6,7,8-Tetrahydrofolate:NAD+ oxidoreductase (rxn14120_c), EC 1.5.1.3
   2 NAD + Tetrahydrofolate <-> 2 NADH + 2 H+ + Folate  (cytosol)
   Genes: clo:HMPREF0868_0803

7. Dihydrofolate:NADP+ oxidoreductase (rxn01602_c), EC 1.5.1.3
   NADP + Dihydrofolate <-> NADPH + H+ + Folate  (cytosol)
   Genes: clo:HMPREF0868_0803

8. 5,6,7,8-Tetrahydrofolate:NAD+ oxidoreductase (rxn32434_c), EC 1.5.1.3
   NADH + H+ + Dihydrofolate <-> NAD + Tetrahydrofolate  (cytosol)
   Genes: clo:HMPREF0868_0803

9. Methenyltetrahydrofolate Cyclohydrolase (rxn35246_c), EC 3.5.4.9
   H+ + 10-Formyltetrahydrofolate <-> 5-10-Methenyltetrahydrofolate + H2O  (cytosol)
   Genes: clo:HMPREF0868_0629

10. Methylenetetrahydrofolate Dehydrogenase (Nadp+) (rxn32777_c), EC 1.5.1.5
   NADPH + 5-10-Methenyltetrahydrofolate <-> NADP + 5-10-Methylenetetrahydrofolate  (cytosol)
   Genes: clo:HMPREF0868_0629

Genes: clo:HMPREF0868_0768, asac:ATHSA_0965, thef:E1B22_08265, clo:HMPREF0868_0933, clo:HMPREF0868_0803, clo:HMPREF0868_0629